Pathway: Microbial metabolism in diverse environments - Zhouia spongiae (part 1 of 2)
KEGG pathway zsp01120
Organism: Zhouia spongiae (Prokaryotes > Bacteria > Bacteroidota > Zhouia)
Projected from a reference pathway through KEGG orthologs, so not all of it need apply to this organism.
Class: Pathway map

[Pentose phosphate pathway, non-oxidative phase, fructose-6P => ribose-5P (module M00007, complete in this genome)]
(1) D-Fructose 6-phosphate + D-Glyceraldehyde 3-phosphate <=> D-Erythrose 4-phosphate + D-Xylulose 5-phosphate (R01067, EC 2.2.1.1). Catalysed by transketolase: MQE36_10075, MQE36_10080.
(2) D-Erythrose 4-phosphate + D-Fructose 6-phosphate <=> Sedoheptulose 7-phosphate + D-Glyceraldehyde 3-phosphate. Sedoheptulose 7-phosphate + D-Glyceraldehyde 3-phosphate <=> D-Erythrose 4-phosphate + D-Fructose 6-phosphate (R08575, EC 2.2.1.2). Catalysed by transaldolase: fsa (MQE36_14005).
(3) Sedoheptulose 7-phosphate + D-Glyceraldehyde 3-phosphate <=> D-Ribose 5-phosphate + D-Xylulose 5-phosphate (R01641, EC 2.2.1.1). Catalysed by transketolase: MQE36_10075, MQE36_10080.
(4) D-Xylulose 5-phosphate <=> D-Ribulose 5-phosphate. D-Ribulose 5-phosphate <=> D-Xylulose 5-phosphate (R01529, EC 5.1.3.1). Catalysed by ribulose-phosphate 3-epimerase: rpe (MQE36_09400).
(5) D-Ribulose 5-phosphate <=> D-Ribose 5-phosphate. D-Ribose 5-phosphate <=> D-Ribulose 5-phosphate (R01056, EC 5.3.1.6). Catalysed by ribose 5-phosphate isomerase B: rpiB (MQE36_05170).

[Phosphate acetyltransferase-acetate kinase pathway, acetyl-CoA => acetate (module M00579, complete in this genome)]
(1) Acetyl-CoA <=> Acetyl phosphate. Acetyl-CoA + Orthophosphate <=> CoA + Acetyl phosphate (R00230, EC 2.3.1.8). Catalysed by phosphate acetyltransferase: pta (MQE36_12940).
(2) Acetyl phosphate <=> Acetate. ATP + Acetate <=> ADP + Acetyl phosphate (R00315, EC 2.7.2.1). Catalysed by acetate kinase: MQE36_12945.

[CAM (Crassulacean acid metabolism), dark (module M00168, complete in this genome)]
(1) Phosphoenolpyruvate + CO2 <=> Oxaloacetate. Orthophosphate + Oxaloacetate <=> H2O + Phosphoenolpyruvate + CO2 (R00345, EC 4.1.1.31). Catalysed by phosphoenolpyruvate carboxylase: MQE36_13550.
(2) Oxaloacetate <=> (S)-Malate. (S)-Malate + NAD+ <=> Oxaloacetate + NADH + H+ (R00342, EC 1.1.1.37). Catalysed by malate dehydrogenase: mdh (MQE36_09230).

[Reductive pentose phosphate cycle (Calvin cycle) (module M00165, partly present)]
(1) CO2 + D-Ribulose 1,5-bisphosphate <=> 3-Phospho-D-glycerate. Reaction R00024. No gene is listed for this step.
(2) 3-Phospho-D-glycerate <=> 3-Phospho-D-glyceroyl phosphate. ATP + 3-Phospho-D-glycerate <=> ADP + 3-Phospho-D-glyceroyl phosphate (R01512, EC 2.7.2.3). Catalysed by phosphoglycerate kinase: MQE36_05115.
(3) 3-Phospho-D-glyceroyl phosphate <=> D-Glyceraldehyde 3-phosphate. D-Glyceraldehyde 3-phosphate + Orthophosphate + NAD+ <=> 3-Phospho-D-glyceroyl phosphate + NADH + H+ (R01061, EC 1.2.1.12). Catalysed by glyceraldehyde 3-phosphate dehydrogenase (phosphorylating): gap (MQE36_01325), gap (MQE36_15185), MQE36_15230.
(4) D-Glyceraldehyde 3-phosphate <=> Glycerone phosphate (R01015, EC 5.3.1.1). Catalysed by triosephosphate isomerase (TIM): tpiA (MQE36_01515).
(5) D-Glyceraldehyde 3-phosphate + Glycerone phosphate <=> D-Fructose 1,6-bisphosphate. D-Fructose 1,6-bisphosphate <=> Glycerone phosphate + D-Glyceraldehyde 3-phosphate (R01068, EC 4.1.2.13). Catalysed by fructose-bisphosphate aldolase, class II: fbaA (MQE36_09440).
(6) D-Fructose 1,6-bisphosphate <=> D-Fructose 6-phosphate. D-Fructose 1,6-bisphosphate + H2O <=> D-Fructose 6-phosphate + Orthophosphate (R00762, EC 3.1.3.11). Catalysed by fructose-1,6-bisphosphatase I: fbp (MQE36_06685).
(7) D-Fructose 6-phosphate + D-Glyceraldehyde 3-phosphate <=> D-Erythrose 4-phosphate + D-Xylulose 5-phosphate. Reaction R01067 (MQE36_10075, MQE36_10080), as in step 1 of module M00007.
(8) D-Erythrose 4-phosphate + Glycerone phosphate <=> Sedoheptulose 1,7-bisphosphate. Sedoheptulose 1,7-bisphosphate <=> Glycerone phosphate + D-Erythrose 4-phosphate (R01829, EC 4.1.2.13). Catalysed by fructose-bisphosphate aldolase, class II: fbaA.
(9) From the product of step 7: D-Erythrose 4-phosphate + D-Fructose 6-phosphate <=> Sedoheptulose 7-phosphate + D-Glyceraldehyde 3-phosphate. Reaction R08575 (fsa), as in step 2 of module M00007.
(10) From the product of step 8: Sedoheptulose 1,7-bisphosphate <=> Sedoheptulose 7-phosphate. Reaction R01845. No gene is listed for this step.
(11) Sedoheptulose 7-phosphate + D-Glyceraldehyde 3-phosphate <=> D-Ribose 5-phosphate + D-Xylulose 5-phosphate. Reaction R01641 (MQE36_10075, MQE36_10080), as in step 3 of module M00007.
(12) D-Ribose 5-phosphate <=> D-Ribulose 5-phosphate. Reaction R01056 (rpiB), as in step 5 of module M00007.
(13) From the product of step 11: D-Xylulose 5-phosphate <=> D-Ribulose 5-phosphate. Reaction R01529 (rpe), as in step 4 of module M00007.
(14) D-Ribulose 5-phosphate <=> D-Ribulose 1,5-bisphosphate. Reaction R01523. No gene is listed for this step.

[Pentose phosphate pathway (Pentose phosphate cycle) (module M00004, partly present)]
(1) beta-D-Glucose 6-phosphate <=> D-Glucono-1,5-lactone 6-phosphate. Reaction R02736 or R10907. No gene is listed for this step.
(2) D-Glucono-1,5-lactone 6-phosphate <=> 6-Phospho-D-gluconate. D-Glucono-1,5-lactone 6-phosphate + H2O <=> 6-Phospho-D-gluconate (R02035, EC 3.1.1.31). Catalysed by 6-phosphogluconolactonase: MQE36_05215.
(3) 6-Phospho-D-gluconate <=> D-Ribulose 5-phosphate. Reaction R01528 or R10221. No gene is listed for this step.
(4) D-Ribulose 5-phosphate <=> D-Xylulose 5-phosphate. Reaction R01529 (rpe), as in step 4 of module M00007.
(5) From the product of step 3: D-Ribulose 5-phosphate <=> D-Ribose 5-phosphate. Reaction R01056 (rpiB), as in step 5 of module M00007.
(6) D-Ribose 5-phosphate + D-Xylulose 5-phosphate <=> Sedoheptulose 7-phosphate + D-Glyceraldehyde 3-phosphate. Reaction R01641 (MQE36_10075, MQE36_10080), as in step 3 of module M00007.
(7) Sedoheptulose 7-phosphate + D-Glyceraldehyde 3-phosphate <=> D-Erythrose 4-phosphate + D-Fructose 6-phosphate. Reaction R08575 (fsa), as in step 2 of module M00007.
(8) D-Erythrose 4-phosphate + D-Xylulose 5-phosphate <=> D-Fructose 6-phosphate + D-Glyceraldehyde 3-phosphate. Reaction R01067 (MQE36_10075, MQE36_10080), as in step 1 of module M00007.
(9) D-Fructose 6-phosphate <=> alpha-D-Glucose 6-phosphate. alpha-D-Glucose 6-phosphate <=> D-Fructose 6-phosphate (R13199, EC 5.3.1.9). Catalysed by glucose-6-phosphate isomerase: pgi (MQE36_03065).
(10) alpha-D-Glucose 6-phosphate <=> beta-D-Glucose 6-phosphate (R02739, EC 5.3.1.9). Catalysed by glucose-6-phosphate isomerase: pgi.

[Reductive citrate cycle (Arnon-Buchanan cycle) (module M00173, partly present)]
(1) Acetyl-CoA <=> Pyruvate. Reaction R01196 or R10866. No gene is listed for this step.
(2) Pyruvate <=> Phosphoenolpyruvate. Reaction R00199 or R00206. No gene is listed for this step.
(3) Phosphoenolpyruvate <=> Oxaloacetate. Reaction R00345 (MQE36_13550), as in step 1 of module M00168.
(4) Oxaloacetate <=> (S)-Malate. Reaction R00342 (mdh), as in step 2 of module M00168.
(5) (S)-Malate <=> Fumarate. (S)-Malate <=> Fumarate + H2O (R01082, EC 4.2.1.2). Catalysed by fumarate hydratase, class II: fumC (MQE36_12960).
(6) Fumarate <=> Succinate. Quinone + Succinate <=> Hydroquinone + Fumarate (R02164, EC 1.3.5.1). Catalysed by succinate dehydrogenase flavoprotein subunit: MQE36_04715; succinate dehydrogenase iron-sulfur subunit: MQE36_04720; succinate dehydrogenase cytochrome b subunit: MQE36_04710.
(7) Succinate <=> Succinyl-CoA. ATP + Succinate + CoA <=> ADP + Orthophosphate + Succinyl-CoA (R00405, EC 6.2.1.5). Catalysed by succinyl-CoA synthetase alpha subunit: sucD (MQE36_13740); succinyl-CoA synthetase beta subunit: sucC (MQE36_10715).
(8) Succinyl-CoA <=> 2-Oxoglutarate. Reaction R01197. No gene is listed for this step.
(9) 2-Oxoglutarate <=> Isocitrate. Isocitrate + NADP+ <=> 2-Oxoglutarate + CO2 + NADPH + H+ (R00267, EC 1.1.1.42). Catalysed by isocitrate dehydrogenase: MQE36_15250.
(10) Isocitrate <=> cis-Aconitate. Isocitrate <=> cis-Aconitate + H2O (R01900, EC 4.2.1.3). Catalysed by aconitate hydratase: MQE36_09975.
(11) cis-Aconitate <=> Citrate. Citrate <=> cis-Aconitate + H2O (R01325, EC 4.2.1.3). Catalysed by aconitate hydratase: MQE36_09975.
(12) Citrate <=> (3S)-Citryl-CoA. Reaction R01322. No gene is listed for this step.
(13) (3S)-Citryl-CoA <=> Oxaloacetate + Acetyl-CoA. Reaction R00354. No gene is listed for this step.

[Denitrification, nitrate => nitrogen (module M00529, partly present)]
(1) Nitrate <=> Nitrite. Nitrite + Acceptor + H2O <=> Nitrate + Reduced acceptor (R00798, EC 1.7.99.-). Catalysed by nitrate reductase (cytochrome): MQE36_11110; nitrate reductase (cytochrome), electron transfer subunit: MQE36_11115.
* Alternative to step 1: Nitrate => Nitrite. 2 Ferrocytochrome + Nitrate <=> 2 Ferricytochrome + Nitrite + H2O (R03071, EC 1.9.6.1). Catalysed by nitrate reductase (cytochrome): MQE36_11110.
(2) Nitrite <=> Nitric oxide. Nitric oxide + H2O + Ferricytochrome c <=> Nitrite + Ferrocytochrome c + H+ (R00783, EC 1.7.2.1). Catalysed by nitrite reductase (NO-forming): nirK (MQE36_00265). Alternatively: Nitric oxide + H2O + Oxidized azurin <=> Nitrite + Reduced azurin + H+ (R00785, EC 1.7.2.1). Catalysed by nitrite reductase (NO-forming): nirK.
(3) Nitric oxide <=> Nitrous oxide. 2 Nitric oxide + 2 Ferrocytochrome c + 2 H+ <=> Nitrous oxide + 2 Ferricytochrome c + H2O (R00294, EC 1.7.2.5). Catalysed by nitric oxide reductase subunit B: MQE36_00230.
(4) Nitrous oxide <=> Nitrogen. Nitrogen + 2 Ferricytochrome c + H2O <=> Nitrous oxide + 2 Ferrocytochrome c + 2 H+ (R02804, EC 1.7.2.4). Catalysed by nitrous-oxide reductase: nosZ (MQE36_02985).

[Galacturonate degradation, bacteria, galacturonate => pyruvate + glyceraldehyde-3P (module M00631, partly present)]
(1) D-Galacturonate <=> D-Tagaturonate. Reaction R01983. No gene is listed for this step.
(2) D-Tagaturonate <=> D-Altronate. D-Altronate + NAD+ <=> D-Tagaturonate + NADH + H+ (R02555, EC 1.1.1.58). Catalysed by tagaturonate reductase: MQE36_09015.
(3) D-Altronate <=> 2-Dehydro-3-deoxy-D-gluconate. D-Altronate <=> 2-Dehydro-3-deoxy-D-gluconate + H2O (R01540, EC 4.2.1.7). Catalysed by altronate hydrolase: MQE36_10125.
(4) 2-Dehydro-3-deoxy-D-gluconate <=> 2-Dehydro-3-deoxy-6-phospho-D-gluconate. ATP + 2-Dehydro-3-deoxy-D-gluconate <=> ADP + 2-Dehydro-3-deoxy-6-phospho-D-gluconate (R01541, EC 2.7.1.45). Catalysed by 2-dehydro-3-deoxygluconokinase: MQE36_09025, MQE36_10340.
(5) 2-Dehydro-3-deoxy-6-phospho-D-gluconate <=> Pyruvate + D-Glyceraldehyde 3-phosphate. 2-Dehydro-3-deoxy-6-phospho-D-gluconate <=> D-Glyceraldehyde 3-phosphate + Pyruvate (R05605, EC 4.1.2.14). Catalysed by 2-dehydro-3-deoxyphosphogluconate aldolase / (4S)-4-hydroxy-2-oxoglutarate aldolase: MQE36_09030, MQE36_10345.

[Further reactions]
* Acetyl-CoA <=> Malonyl-CoA. ATP + Acetyl-CoA + HCO3- <=> ADP + Orthophosphate + Malonyl-CoA (R00742, EC 6.4.1.2). Catalysed by acetyl-CoA carboxylase, biotin carboxylase subunit: accC (MQE36_05615); acetyl-CoA carboxylase carboxyl transferase subunit alpha: MQE36_10100; acetyl-CoA carboxylase carboxyl transferase subunit beta: accD (MQE36_09435); acetyl-CoA carboxylase biotin carboxyl carrier protein: accB (MQE36_05610).
* (S)-Methylmalonyl-CoA <=> (R)-Methylmalonyl-CoA. (R)-Methylmalonyl-CoA <=> (S)-Methylmalonyl-CoA (R02765, EC 5.1.99.1). Catalysed by methylmalonyl-CoA/ethylmalonyl-CoA epimerase: mce (MQE36_05280).
* (R)-Methylmalonyl-CoA <=> Succinyl-CoA (R00833, EC 5.4.99.2). Catalysed by methylmalonyl-CoA mutase: MQE36_00215, scpA (MQE36_00220).
* (S)-3-Hydroxybutanoyl-CoA <=> Acetoacetyl-CoA. (S)-3-Hydroxybutanoyl-CoA + NAD+ <=> Acetoacetyl-CoA + NADH + H+ (R01975, EC 1.1.1.35). Catalysed by 3-hydroxyacyl-CoA dehydrogenase: MQE36_11160.
* Acetoacetyl-CoA <=> Acetyl-CoA. 2 Acetyl-CoA <=> CoA + Acetoacetyl-CoA (R00238, EC 2.3.1.16, 2.3.1.9). Catalysed by acetyl-CoA C-acetyltransferase: MQE36_16300; acetyl-CoA acyltransferase: MQE36_11155.
* (2S)-Ethylmalonyl-CoA <=> (2R)-Ethylmalonyl-CoA (R09979, EC 5.1.99.1). Catalysed by methylmalonyl-CoA/ethylmalonyl-CoA epimerase: mce.
* Oxaloacetate + Acetyl-CoA <=> Citrate. Citrate + CoA <=> Acetyl-CoA + H2O + Oxaloacetate (R00351, EC 2.3.3.1). Catalysed by citrate synthase: MQE36_08860.
* Isocitrate <=> Oxalosuccinate. Isocitrate + NADP+ <=> Oxalosuccinate + NADPH + H+ (R01899, EC 1.1.1.42). Catalysed by isocitrate dehydrogenase: MQE36_15250.
* Oxalosuccinate <=> 2-Oxoglutarate. Oxalosuccinate <=> 2-Oxoglutarate + CO2 (R00268, EC 1.1.1.42). Catalysed by isocitrate dehydrogenase: MQE36_15250.
* 2-Oxoglutarate <=> L-Glutamate. L-Glutamate + NADP+ + H2O <=> 2-Oxoglutarate + Ammonia + NADPH + H+ (R00248, EC 1.4.1.13, 1.4.1.3, 1.4.1.4). Catalysed by glutamate dehydrogenase (NAD(P)+): MQE36_16870; glutamate dehydrogenase (NADP+): gdhA (MQE36_03760); glutamate synthase (NADPH) large chain: gltB (MQE36_08045); glutamate synthase (NADPH) small chain: MQE36_08040.
* 5-Oxopentanoate <=> Glutarate. 5-Oxopentanoate + NAD+ + H2O <=> Glutarate + NADH + H+ (R02401, EC 1.2.1.20). Catalysed by succinate-semialdehyde dehydrogenase / glutarate-semialdehyde dehydrogenase: MQE36_13150.
* Glutaryl-CoA <=> Crotonoyl-CoA. Glutaryl-CoA + Electron-transferring flavoprotein <=> Crotonoyl-CoA + Reduced electron-transferring flavoprotein + CO2 (R02488, EC 1.3.8.6). Catalysed by glutaryl-CoA dehydrogenase: MQE36_03695.
* L-2-Aminoadipate 6-semialdehyde <=> L-2-Aminoadipate (R13037). Catalysed by L-aminoadipate-semialdehyde dehydrogenase: MQE36_03880, MQE36_05505.
* Glycine <=> L-Serine. 5,10-Methylenetetrahydrofolate + Glycine + H2O <=> Tetrahydrofolate + L-Serine (R00945, EC 2.1.2.1). Catalysed by glycine hydroxymethyltransferase: MQE36_14075.
* 2-Phospho-D-glycerate <=> Phosphoenolpyruvate. 2-Phospho-D-glycerate <=> Phosphoenolpyruvate + H2O (R00658, EC 4.2.1.11). Catalysed by enolase 1/2/3: eno (MQE36_08855).
* Phenylacetyl-CoA <=> 2-(1,2-Epoxy-1,2-dihydrophenyl)acetyl-CoA. Phenylacetyl-CoA + Oxygen + NADPH + H+ <=> 2-(1,2-Epoxy-1,2-dihydrophenyl)acetyl-CoA + H2O + NADP+ (R09838, EC 1.14.13.149). Catalysed by ring-1,2-phenylacetyl-CoA epoxidase subunit PaaE: MQE36_04940.
* (3S)-3-Hydroxyadipyl-CoA <=> 3-Oxoadipyl-CoA. (3S)-3-Hydroxyadipyl-CoA + NAD+ <=> 3-Oxoadipyl-CoA + NADH + H+ (R06941, EC 1.1.1.157). Catalysed by 3-hydroxybutyryl-CoA dehydrogenase: MQE36_14130, MQE36_14665.
* 3-Oxoadipyl-CoA <=> Succinyl-CoA. Succinyl-CoA + Acetyl-CoA <=> CoA + 3-Oxoadipyl-CoA (R00829, EC 2.3.1.16). Catalysed by acetyl-CoA acyltransferase: MQE36_11155.
* Coenzyme M 7-mercaptoheptanoylthreonine-phosphate heterodisulfide <=> Coenzyme B + Coenzyme M. Coenzyme M 7-mercaptoheptanoylthreonine-phosphate heterodisulfide + Dihydromethanophenazine <=> Coenzyme B + Coenzyme M + Methanophenazine (R04540, EC 1.8.98.1). Catalysed by heterodisulfide reductase subunit D: MQE36_15145.
* Acetate <=> Acetyl-CoA. ATP + Acetate + CoA <=> AMP + Diphosphate + Acetyl-CoA (R00235, EC 6.2.1.1). Catalysed by acetyl-CoA synthetase: acs (MQE36_15315).
* Formate + Tetrahydrofolate <=> 10-Formyltetrahydrofolate. Tetrahydrofolate + Formate + ATP <=> ADP + Orthophosphate + 10-Formyltetrahydrofolate (R00943, EC 6.3.4.3). Catalysed by formate--tetrahydrofolate ligase: MQE36_13245.
* 10-Formyltetrahydrofolate <=> 5,10-Methenyltetrahydrofolate. 5,10-Methenyltetrahydrofolate + H2O <=> 10-Formyltetrahydrofolate + H+ (R01655, EC 3.5.4.9). Catalysed by methylenetetrahydrofolate dehydrogenase (NADP+) / methenyltetrahydrofolate cyclohydrolase: MQE36_08950.
* 5,10-Methenyltetrahydrofolate <=> 5,10-Methylenetetrahydrofolate. 5,10-Methylenetetrahydrofolate + NADP+ <=> 5,10-Methenyltetrahydrofolate + NADPH (R01220, EC 1.5.1.5). Catalysed by methylenetetrahydrofolate dehydrogenase (NADP+) / methenyltetrahydrofolate cyclohydrolase: MQE36_08950.
* 5,10-Methylenetetrahydrofolate <=> 5-Methyltetrahydrofolate. 5-Methyltetrahydrofolate + NAD+ <=> 5,10-Methylenetetrahydrofolate + NADH + H+ (R07168, EC 1.5.1.54). Catalysed by methylenetetrahydrofolate reductase (NADH): metF (MQE36_01970).
* (2R)-3-Sulfolactate <=> 3-Sulfopyruvate. (2R)-3-Sulfolactate + NAD+ <=> 3-Sulfopyruvate + NADH + H+ (R07136, EC 1.1.1.37). Catalysed by malate dehydrogenase: mdh.
* L-Aspartate <=> 4-Phospho-L-aspartate. ATP + L-Aspartate <=> ADP + 4-Phospho-L-aspartate (R00480, EC 2.7.2.4). Catalysed by aspartate kinase: MQE36_06675; bifunctional aspartokinase / homoserine dehydrogenase 1: thrA (MQE36_02010), thrA (MQE36_16380).
* 4-Phospho-L-aspartate <=> L-Aspartate 4-semialdehyde. L-Aspartate 4-semialdehyde + Orthophosphate + NADP+ <=> 4-Phospho-L-aspartate + NADPH + H+ (R02291, EC 1.2.1.11). Catalysed by aspartate-semialdehyde dehydrogenase: MQE36_05940.
* D-Fructose 6-phosphate <=> D-Fructose 1,6-bisphosphate. ATP + D-Fructose 6-phosphate <=> ADP + D-Fructose 1,6-bisphosphate (R00756, EC 2.7.1.11). Catalysed by 6-phosphofructokinase 1: pfkA (MQE36_15190).
* Oxaloacetate <=> Phosphoenolpyruvate. ATP + Oxaloacetate <=> ADP + Phosphoenolpyruvate + CO2 (R00341, EC 4.1.1.49). Catalysed by phosphoenolpyruvate carboxykinase (ATP): pckA (MQE36_03885).
* (S)-Malate <=> Pyruvate + CO2. (S)-Malate + NADP+ <=> Pyruvate + CO2 + NADPH + H+ (R00216, EC 1.1.1.40). Catalysed by malate dehydrogenase (oxaloacetate-decarboxylating)(NADP+): MQE36_02690.
* Sulfate <=> Adenylyl sulfate. ATP + Sulfate <=> Diphosphate + Adenylyl sulfate (R00529, EC 2.7.7.4). Catalysed by sulfate adenylyltransferase subunit 1: MQE36_08895; sulfate adenylyltransferase subunit 2: MQE36_08890.
* 3'-Phosphoadenylyl sulfate <=> Sulfite. Thioredoxin + 3'-Phosphoadenylyl sulfate <=> Thioredoxin disulfide + Sulfite + Adenosine 3',5'-bisphosphate (R02021, EC 1.8.4.8). Catalysed by phosphoadenosine phosphosulfate reductase: MQE36_08885.
* Sulfite <=> Hydrogen sulfide. Hydrogen sulfide + 3 NADP+ + 3 H2O <=> Sulfite + 3 NADPH + 3 H+ (R00858, EC 1.8.1.2). Catalysed by sulfite reductase (NADPH) flavoprotein alpha-component: MQE36_05385.
* Nitrite <=> Ammonia. Ammonia + 2 H2O + 6 Oxidized ferredoxin <=> Nitrite + 6 Reduced ferredoxin + 6 H+ (R00790, EC 1.7.7.1). Catalysed by ferredoxin-nitrite reductase: MQE36_02000.
* Thiosulfate <=> Tetrathionate. 2 Thiosulfate + Decylubiquinone <=> Tetrathionate + Decylubiquinol (R07177, EC 1.8.5.2). Catalysed by thiosulfate dehydrogenase (quinone): MQE36_15415.
* Acetaldehyde <=> Acetate. Acetaldehyde + NAD+ + H2O <=> Acetate + NADH + H+ (R00710, EC 1.2.1.3). Catalysed by aldehyde dehydrogenase (NAD+): MQE36_05500.
* Fumarate + Acetoacetate <=> 4-Fumarylacetoacetate. Acetoacetate + Fumarate <=> 4-Fumarylacetoacetate + H2O (R01364, EC 3.7.1.2). Catalysed by fumarylacetoacetase: fahA (MQE36_14080).
* (S)-Malate <=> Glyoxylate. (S)-Malate + CoA <=> Acetyl-CoA + H2O + Glyoxylate (R00472, EC 2.3.3.9). Catalysed by malate synthase: aceB (MQE36_12910).
